Pathway: Monobactam biosynthesis - Nitrosomonas sp. Is79A3
KEGG pathway nii00261
Organism: Nitrosomonas sp. Is79A3 (Prokaryotes > Bacteria > Betaproteobacteria > Nitrosomonas)
Genes are placed on KEGG's reference pathway by orthology. The organism may not use every step.
Class: Metabolism > Biosynthesis of other secondary metabolites

Monobactams are beta-lactam antibiotics containing a monocyclic beta-lactam nucleus, which is structurally different from penicillin and cephalosporin core structures with another fused ring. This diagram shows biosynthesis of nocardicin A, a naturally occurring monobactam, via the pentapeptide formed by condensation of L-4-hydroxyphenylglycine (L-pHPG), L-arginine and L-serine. Other naturally occurring monobactams are also shown but the biosynthetic pathway is not yet fully characterized. Sulfazecin and other 3-aminomonobactamic acid derivatives are derived from serine or threonine, and tabtoxinine-beta-lactam is a phytotoxin. Aztreonam, a synthetic monobactam originally isolated as SQ 26,180 from Chromobacterium violaceum, is the first clinically used monobactam.

Reactions
- L-Aspartate => 4-Phospho-L-aspartate. ATP + L-Aspartate <=> ADP + 4-Phospho-L-aspartate (R00480, EC 2.7.2.4). Catalysed by aspartate kinase: Nit79A3_1880.
- Sulfate => Adenylyl sulfate. ATP + Sulfate <=> Diphosphate + Adenylyl sulfate (R00529, EC 2.7.7.4). Catalysed by bifunctional enzyme CysN/CysC: Nit79A3_1777; sulfate adenylyltransferase subunit 1: Nit79A3_3384; sulfate adenylyltransferase subunit 2: Nit79A3_1778, Nit79A3_3385.
- Pyruvate + L-Aspartate 4-semialdehyde => (2S,4S)-4-Hydroxy-2,3,4,5-tetrahydrodipicolinate. L-Aspartate 4-semialdehyde + Pyruvate <=> (2S,4S)-4-Hydroxy-2,3,4,5-tetrahydrodipicolinate + H2O (R10147, EC 4.3.3.7). Catalysed by 4-hydroxy-tetrahydrodipicolinate synthase: Nit79A3_0607.
- (2S,4S)-4-Hydroxy-2,3,4,5-tetrahydrodipicolinate => 2,3,4,5-Tetrahydrodipicolinate. 2,3,4,5-Tetrahydrodipicolinate + NAD+ + H2O <=> (2S,4S)-4-Hydroxy-2,3,4,5-tetrahydrodipicolinate + NADH + H+ (R04198, EC 1.17.1.8). Catalysed by 4-hydroxy-tetrahydrodipicolinate reductase: Nit79A3_1150.
- (2S,4S)-4-Hydroxy-2,3,4,5-tetrahydrodipicolinate => 2,3,4,5-Tetrahydrodipicolinate. 2,3,4,5-Tetrahydrodipicolinate + NADP+ + H2O <=> (2S,4S)-4-Hydroxy-2,3,4,5-tetrahydrodipicolinate + NADPH + H+ (R04199, EC 1.17.1.8). Catalysed by 4-hydroxy-tetrahydrodipicolinate reductase: Nit79A3_1150.

Other genes on the map
- Nit79A3_2474: aspartate-semialdehyde dehydrogenase [K00133; EC 1.2.1.11]

Compounds on the reference map, across all species
S-Adenosyl-L-methionine; Pyruvate; L-Aspartate; Sulfate; L-Arginine; L-Serine; L-Tyrosine; L-Threonine; Adenylyl sulfate; L-Aspartate 4-semialdehyde; Isonocardicin A; 3-(4-Hydroxyphenyl)pyruvate; Nocardicin E; Nocardicin A; 4-Phospho-L-aspartate; (S)-4-Hydroxymandelate; 4-Hydroxyphenylglyoxylate; 2,3,4,5-Tetrahydrodipicolinate; N-Acetyl-L-2-amino-6-oxopimelate; L-4-Hydroxyphenylglycine; SQ 26180; Nocardicin C; Isonocardicin C; Nocardicin G; (2S,4S)-4-Hydroxy-2,3,4,5-tetrahydrodipicolinate; C20911; C20912; C20913; C20914; C20915; C20916; Tabtoxin; Tabtoxinine-beta-lactam; Isotabtoxin; Tabtoxinine-delta-lactam; N1-Acetyl-tabtoxinine-beta-lactam; Sulfazecin; MM 42842; 3alpha-Hydroxy-3-aminoacylmonobactamic acid

Related pathways
- Alanine, aspartate and glutamate metabolism; Glycine, serine and threonine metabolism; Lysine biosynthesis; Phenylalanine, tyrosine and tryptophan biosynthesis
